Pathway: Thiamine metabolism - Enterobacteriaceae bacterium ENNIH2
KEGG pathway ebc00730
Organism: Enterobacteriaceae bacterium ENNIH2 (Prokaryotes > Bacteria > Enterobacteria > unclassified Enterobacteriaceae)
The steps and any description are KEGG's general ones. This genome's genes are matched to them by orthology.
Only part of this genome's gene assignments is listed here.
Class: Metabolism > Metabolism of cofactors and vitamins

## Thiamine biosynthesis, prokaryotes, AIR (+ DXP/tyrosine) => TMP/TPP (module M00127, complete in this genome)
1. Sulfur-carrier protein => Adenylyl-[sulfur-carrier protein]. Sulfur-carrier protein + ATP <=> Adenylyl-[sulfur-carrier protein] + Diphosphate (R07459, EC 2.7.7.73). Catalysed by sulfur carrier protein ThiS adenylyltransferase: thiF (C2U52_06705).
2. Adenylyl-[sulfur-carrier protein] => Thiocarboxy-[sulfur-carrier protein]. [Enzyme]-S-sulfanylcysteine + Adenylyl-[sulfur-carrier protein] + Reduced acceptor <=> AMP + Thiocarboxy-[sulfur-carrier protein] + [Enzyme]-cysteine + Acceptor (R07461, EC 2.8.1.4). Catalysed by tRNA uracil 4-sulfurtransferase: C2U52_30770.
3. New starting compound: L-Tyrosine => Iminoglycine. L-Tyrosine + S-Adenosyl-L-methionine + Reduced acceptor <=> Iminoglycine + 4-Cresol + 5'-Deoxyadenosine + L-Methionine + Acceptor (R10246, EC 4.1.99.19). Catalysed by 2-iminoacetate synthase: C2U52_06720.
4. 1-Deoxy-D-xylulose 5-phosphate + Iminoglycine + Thiocarboxy-[sulfur-carrier protein] => 2-[(2R,5Z)-2-Carboxy-4-methylthiazol-5(2H)-ylidene]ethyl phosphate. 1-Deoxy-D-xylulose 5-phosphate + Iminoglycine + Thiocarboxy-[sulfur-carrier protein] <=> 2-[(2R,5Z)-2-Carboxy-4-methylthiazol-5(2H)-ylidene]ethyl phosphate + Sulfur-carrier protein + 2 H2O (R10247, EC 2.8.1.10). Catalysed by thiazole synthase: C2U52_06715.
5. 2-[(2R,5Z)-2-Carboxy-4-methylthiazol-5(2H)-ylidene]ethyl phosphate => 2-(2-Carboxy-4-methylthiazol-5-yl)ethyl phosphate. Reaction R09977.
6. New starting compound: Aminoimidazole ribotide => 4-Amino-2-methyl-5-(phosphooxymethyl)pyrimidine. Aminoimidazole ribotide + S-Adenosyl-L-methionine <=> 4-Amino-2-methyl-5-(phosphooxymethyl)pyrimidine + 5'-Deoxyadenosine + L-Methionine + Formate + CO (R03472, EC 4.1.99.17). Catalysed by phosphomethylpyrimidine synthase: C2U52_06695.
7. 4-Amino-2-methyl-5-(phosphooxymethyl)pyrimidine => 4-Amino-5-hydroxymethyl-2-methylpyrimidine diphosphate. ATP + 4-Amino-2-methyl-5-(phosphooxymethyl)pyrimidine <=> ADP + 4-Amino-5-hydroxymethyl-2-methylpyrimidine diphosphate (R04509, EC 2.7.4.7). Catalysed by hydroxymethylpyrimidine/phosphomethylpyrimidine kinase: thiD (C2U52_18205).
8. 4-Amino-5-hydroxymethyl-2-methylpyrimidine diphosphate + 2-(2-Carboxy-4-methylthiazol-5-yl)ethyl phosphate => Thiamin monophosphate. 4-Amino-5-hydroxymethyl-2-methylpyrimidine diphosphate + 2-(2-Carboxy-4-methylthiazol-5-yl)ethyl phosphate <=> Thiamin monophosphate + Diphosphate + CO2 (R10712, EC 2.5.1.3). Catalysed by thiamine-phosphate pyrophosphorylase: C2U52_06700.
9. Thiamin monophosphate => Thiamin diphosphate. ATP + Thiamin monophosphate <=> ADP + Thiamin diphosphate (R00617, EC 2.7.4.16). Catalysed by thiamine-monophosphate kinase: C2U52_30800.

## Thiamine salvage pathway, HMP/HET => TMP (module M00899, complete in this genome)
1. 5-(2-Hydroxyethyl)-4-methylthiazole => 4-Methyl-5-(2-phosphooxyethyl)thiazole. ATP + 5-(2-Hydroxyethyl)-4-methylthiazole <=> ADP + 4-Methyl-5-(2-phosphooxyethyl)thiazole (R04448, EC 2.7.1.50). Catalysed by hydroxyethylthiazole kinase: C2U52_18200.
2. New starting compound: 4-Amino-5-hydroxymethyl-2-methylpyrimidine => 4-Amino-2-methyl-5-(phosphooxymethyl)pyrimidine. ATP + 4-Amino-5-hydroxymethyl-2-methylpyrimidine <=> ADP + 4-Amino-2-methyl-5-(phosphooxymethyl)pyrimidine (R03471, EC 2.7.1.49). Catalysed by hydroxymethylpyrimidine/phosphomethylpyrimidine kinase: thiD.
3. 4-Amino-2-methyl-5-(phosphooxymethyl)pyrimidine => 4-Amino-5-hydroxymethyl-2-methylpyrimidine diphosphate. Reaction R04509 (thiD), as in step 7 of module M00127.
4. 4-Amino-5-hydroxymethyl-2-methylpyrimidine diphosphate + 4-Methyl-5-(2-phosphooxyethyl)thiazole => Thiamin monophosphate. 4-Amino-5-hydroxymethyl-2-methylpyrimidine diphosphate + 4-Methyl-5-(2-phosphooxyethyl)thiazole <=> Diphosphate + Thiamin monophosphate (R03223, EC 2.5.1.3). Catalysed by thiamine-phosphate pyrophosphorylase: C2U52_06700.

## Further reactions
Thiamin monophosphate => Thiamine. Thiamin monophosphate + H2O <=> Thiamine + Orthophosphate (R02135, EC 3.1.3.1, 3.1.3.100). Catalysed by alkaline phosphatase: C2U52_30985; ribosome biogenesis GTPase / thiamine phosphate phosphatase: C2U52_05000.
Thiamin diphosphate => Thiamin monophosphate. Thiamin diphosphate + H2O <=> Thiamin monophosphate + Orthophosphate (R00615, EC 3.6.1.-). Catalysed by ribosome biogenesis GTPase / thiamine phosphate phosphatase: C2U52_05000.
Thiamin diphosphate => Thiamin triphosphate. Thiamin diphosphate + ADP <=> Thiamin triphosphate + AMP (R11319, EC 2.7.4.3). Catalysed by adenylate kinase: C2U52_30400.
Thiamine => Thiamin monophosphate. ATP + Thiamine <=> ADP + Thiamin monophosphate (R02134, EC 2.7.1.89). Catalysed by thiamine kinase: C2U52_20020.
D-Glyceraldehyde 3-phosphate + Pyruvate => 1-Deoxy-D-xylulose 5-phosphate. Pyruvate + D-Glyceraldehyde 3-phosphate <=> 1-Deoxy-D-xylulose 5-phosphate + CO2 (R05636, EC 2.2.1.7). Catalysed by 1-deoxy-D-xylulose-5-phosphate synthase: C2U52_30785.
[Enzyme]-cysteine + L-Cysteine => [Enzyme]-S-sulfanylcysteine. [Enzyme]-cysteine + L-Cysteine <=> [Enzyme]-S-sulfanylcysteine + L-Alanine (R07460, EC 2.8.1.7). Catalysed by cysteine desulfurase: C2U52_15840, nifS (C2U52_22690).

## Modules complete in this genome
Thiamine biosynthesis, prokaryotes, AIR (+ DXP/tyrosine) => TMP/TPP (M00127)
Thiamine salvage pathway, HMP/HET => TMP (M00899)
